# Cardiolipin Biosynthesis CL(18:0/20:4(5Z,8Z,11Z,14Z)/20:2(11Z,14Z)/16:1(9Z)) (SMP0335396)

Organism: Mus musculus
Category: Metabolite Pathway / Metabolic

## Summary
Cardiolipin (CL) is an important component of the inner mitochondrial membrane where it constitutes about 20% of the total lipid composition. It is essential for the optimal function of numerous enzymes that are involved in mitochondrial energy metabolism (Wikipedia). Cardiolipin biosynthesis occurs mainly in the mitochondria, but there also exists an alternative synthesis route for CDP-diacylglycerol that takes place in the endoplasmic reticulum. This second route may supplement this pathway. All membrane-localized enzymes are coloured dark green in the image. First, dihydroxyacetone phosphate (or glycerone phosphate) from glycolysis is used by the cytosolic enzyme glycerol-3-phosphate dehydrogenase [NAD(+)] to synthesize sn-glycerol 3-phosphate. Second, the mitochondrial outer membrane enzyme glycerol-3-phosphate acyltransferase esterifies an acyl-group to the sn-1 position of sn-glycerol 3-phosphate to form 1-acyl-sn-glycerol 3-phosphate (lysophosphatidic acid or LPA). Third, the enzyme 1-acyl-sn-glycerol-3-phosphate acyltransferase converts LPA into phosphatidic acid (PA or 1,2-diacyl-sn-glycerol 3-phosphate) by esterifying an acyl-group to the sn-2 position of the glycerol backbone. PA is then transferred to the inner mitochondrial membrane to continue cardiolipin synthesis. Fourth, magnesium-dependent phosphatidate cytidylyltransferase catalyzes the conversion of PA into CDP-diacylglycerol. Fifth, CDP-diacylglycerol--glycerol-3-phosphate 3-phosphatidyltransferase synthesizes phosphatidylglycerophosphate (PGP). Sixth, phosphatidylglycerophosphatase and protein-tyrosine phosphatase dephosphorylates PGP to form phosphatidylglycerol (PG). Last, cardiolipin synthase catalyzes the synthesis of cardiolipin by transferring a phosphatidyl group from a second CDP-diacylglycerol to PG. It requires a divalent metal cation cofactor.

## Proteins
Glycerol-3-phosphate dehydrogenase [NAD(+)], cytoplasmic (Gpd1, P13707); Glycerol-3-phosphate dehydrogenase [NAD(+)], cytoplasmic (Gpd1, Q5DTS5); 1-Acyl-sn-glycerol-3-phosphate acyltransferase epsilon (Agpat5, Q9D1E8); 1-acyl-sn-glycerol-3-phosphate acyltransferase epsilon (Agpat5, Q8CGN6); Phosphatidate cytidylyltransferase 2 (Cds2, Q99L43); Phosphatidate cytidylyltransferase 2 (Cds2, Q6NSU1); CDP-diacylglycerol--glycerol-3-phosphate 3-phosphatidyltransferase, mitochondrial (Pgs1, Q8BHF7); CDP-diacylglycerol--glycerol-3-phosphate 3-phosphatidyltransferase, mitochondrial (Pgs1, Q8R4R7); Phosphatidylglycerophosphatase and protein-tyrosine phosphatase 1 (Ptpmt1, Q66GT5); Phosphatidylglycerophosphatase and protein-tyrosine phosphatase 1 (Ptpmt1, Q9D622); Glycerol-3-phosphate acyltransferase; Cardiolipin synthase

## Genes in the diagram
Gpam, Crls1

## Metabolites
Arachidonyl-CoA; CDP-DG(18:0/20:4(5Z,8Z,11Z,14Z)); Coenzyme A; Cytidine monophosphate; Cytidine triphosphate; Dihydroxyacetone phosphate; Glycerol 3-phosphate; Heptadecanoyl-CoA; Hydrogen Ion; LysoPA(18:0/0:0); NAD; NADH; PA(18:0/20:4(5Z,8Z,11Z,14Z)); PG(16:0/16:0); PGP(18:0/20:4(5Z,8Z,11Z,14Z)); Phosphate; Pyrophosphate; Water

## Reactions among these elements
1. Dihydroxyacetone phosphate + NADH => Glycerol 3-phosphate + NAD; enzyme: Glycerol-3-phosphate dehydrogenase [NAD(+)], cytoplasmic (Gpd1)
2. LysoPA(18:0/0:0) + Arachidonyl-CoA => PA(18:0/20:4(5Z,8Z,11Z,14Z)) + Coenzyme A; enzyme: 1-Acyl-sn-glycerol-3-phosphate acyltransferase epsilon (Agpat5)
3. Cytidine triphosphate + PA(18:0/20:4(5Z,8Z,11Z,14Z)) => Pyrophosphate + CDP-DG(18:0/20:4(5Z,8Z,11Z,14Z)); enzyme: Phosphatidate cytidylyltransferase 2 (Cds2)
4. CDP-DG(18:0/20:4(5Z,8Z,11Z,14Z)) + Glycerol 3-phosphate => PGP(18:0/20:4(5Z,8Z,11Z,14Z)) + Cytidine monophosphate; enzyme: CDP-diacylglycerol--glycerol-3-phosphate 3-phosphatidyltransferase, mitochondrial (Pgs1)

## References
PMID 3027100, PMID 3755721, PMID 3015943, PMID 1721057, PMID 16682971, PMID 16141072